Purine catabolism in Escherichia coli O103H25 str NIPH 11060424
Subsystem of AGORA2 Escherichia coli O103H25 str NIPH 11060424, a genome-scale metabolic model of Escherichia coli O103H25 str NIPH 11060424, version 2.01. It holds 16 reactions and 22 genes.

reaction | equation | compartment | EC | gene rule | PMID
5AIZCDC: 5aizc decarboxylase | 5-amino-1-(5-phospho-D-ribosyl)imidazole-4-carboxylate + proton → 5-amino-1-(5-phospho-D-ribosyl)imidazole + Carbon dioxide | cytosol | 4.1.1.21 | (M3E_RS0102500 and M3E_RS0102505) or M3E_RS0102500 or M3E_RS0102505 | -
5HISAH: 5-Hydroxyisourate amidohydrolase | 5-Hydroxyisourate + Water ⇌ 5-Hydroxy-2-oxo-4-ureido-2,5-dihydro-1H-imidazole-5-carboxylate + proton | cytosol | - | M3E_RS0105560 or WP_000126556.1 | -
ADA: Adenosine Deaminase | Adenosine + Water + proton → Inosine + Ammonium | cytosol | 3.5.4.4 | M3E_RS0108225 or WP_000567492.1 | -
PUNP5: Purine-Nucleoside Phosphorylase (Inosine) | Inosine + hydrogenphosphate ⇌ Hypoxanthine + alpha-D-Ribose 1-phosphate | cytosol | 2.4.2.1, 2.4.2.15 | M3E_RS0124440 or WP_000224877.1 | -
PUNP6: Purine-Nucleoside Phosphorylase (Deoxyinosine) | Deoxyinosine + hydrogenphosphate ⇌ 2-Deoxy-D-ribose 1-phosphate + Hypoxanthine | cytosol | 2.4.2.1, 2.4.2.4 | M3E_RS0124440 or WP_000224877.1 | -
PUNP2: Purine-Nucleoside Phosphorylase (Deoxyadenosine) | 2-deoxyadenosine + hydrogenphosphate ⇌ 2-Deoxy-D-ribose 1-phosphate + Adenine | cytosol | 2.4.2.1 | M3E_RS0124440 or WP_000224877.1 | -
PUNP4: Purine-Nucleoside Phosphorylase (Deoxyguanosine) | Deoxyguanosine + hydrogenphosphate ⇌ 2-Deoxy-D-ribose 1-phosphate + Guanine | cytosol | 2.4.2.1, 2.4.2.4 | M3E_RS0124440 or WP_000224877.1 | -
GUAD: Guanine Deaminase | Guanine + Water + proton → Ammonium + Xanthine | cytosol | 3.5.4.3 | (M3E_RS0116055 or M3E_RS0125360 or WP_001295158.1) or (WP_000567492.1 or M3E_RS0108225) | -
XPPTr: Xanthine phosphoribosyltransferase, reversible | Diphosphate + Xanthosine 5-phosphate ⇌ 5-Phospho-alpha-D-ribose 1-diphosphate + Xanthine | cytosol | 2.4.2.22, 2.4.2.8 | M3E_RS0100580 or M3E_RS0101230 or WP_001291990.1 | -
r0502: Xanthine:NAD+ Oxidoreductase | Water + Nicotinamide adenine dinucleotide + Xanthine → proton + Nicotinamide adenine dinucleotide - reduced + Urate | cytosol | 1.17.1.4 | M3E_RS0101335 or (unknown gene and M3E_RS0115980 and M3E_RS0115975) | -
PUNP3: Purine-Nucleoside Phosphorylase (Guanosine) | Guanosine + hydrogenphosphate ⇌ Guanine + alpha-D-Ribose 1-phosphate | cytosol | 2.4.2.1, 2.4.2.15 | M3E_RS0124440 or WP_000224877.1 | -
PNSDOPRT: Purine nucleoside:orthophosphate ribosyltransferase | Nebularine + hydrogenphosphate ⇌ Purine + alpha-D-Ribose 1-phosphate | cytosol | - | WP_000224877.1 | -
ADNUC: adenosine hydrolase | Adenosine + Water → Adenine + D-ribose | cytosol | 3.2.2.8 | M3E_RS0111645 or M3E_RS0100115 | -
NTD11: 5-Nucleotidase (IMP) | Water + IMP → Inosine + hydrogenphosphate | cytosol | 3.1.3.5, 3.1.3.99 | M3E_RS0102295 | -
URDGLYCD: ureidoglycolate dehydrogenase | Nicotinamide adenine dinucleotide + (-)-Ureidoglycolate → proton + Nicotinamide adenine dinucleotide - reduced + Oxalureate | cytosol | 1.1.1.154 | (M3E_RS0102475 or WP_000703894.1) or (M3E_RS0102475 or WP_000703894.1) | -
URDGLYCR: (S)-urdglyc[c]:nad[c]P+ oxidoreductase | Nicotinamide adenine dinucleotide phosphate + (-)-Ureidoglycolate ⇌ proton + Nicotinamide adenine dinucleotide phosphate - reduced + Oxalureate | cytosol | 1.1.1.154 | (M3E_RS0102475 or WP_000703894.1) or (WP_000703894.1 or M3E_RS0102475) | -

Genes: M3E_RS0102500, M3E_RS0102505, M3E_RS0105560, WP_000126556.1, M3E_RS0108225, WP_000567492.1, M3E_RS0111645, M3E_RS0100115, M3E_RS0116055, M3E_RS0125360, WP_001295158.1, M3E_RS0102295, WP_000224877.1, M3E_RS0124440, M3E_RS0102475, WP_000703894.1, M3E_RS0100580, M3E_RS0101230, WP_001291990.1, M3E_RS0101335, M3E_RS0115980, M3E_RS0115975